Plant polysaccharide degradation in Escherichia coli p0305293 1
Subsystem of AGORA2 Escherichia coli p0305293 1, a genome-scale metabolic model of Escherichia coli p0305293 1, version 2.01. It holds 3 reactions and 1 gene.

- H2O + Melibiose → D-Galactose + D-glucose in the cytosol. a-galactosidase (melibiose) (EC 3.2.1.22), encoded by ECP03052931_RS24865.
- H2O + Stachyose ⇌ D-Galactose + Raffinose in the cytosol. a-galactosidase (stachyose) (EC 3.2.1.22), encoded by ECP03052931_RS24865.
- H2O + Raffinose → D-Galactose + Sucrose in the cytosol. Raffinose galactohydrolase (EC 3.2.1.22), encoded by ECP03052931_RS24865.